Pentose phosphate pathway in Bacillus anthracis str. Ames
Subsystem of Path2Models BMID000000140675, a genome-scale metabolic model of Bacillus anthracis str. Ames. It holds 28 reactions and 27 genes.
The model assigns no subsystems; reactions are grouped by the KEGG pathway of their KEGG reaction, so a group may be only a fragment of its pathway. Arrows are two-way because the pipeline did not curate directions.

1. D-fructose-1,6-bisphosphate D-glyceraldehyde-3-phosphate-lyase (glycerone-phosphate-forming), EC 4.1.2.13
   D-fructofuranose 1,6-bisphosphate(4-) ⇌ D-glyceraldehyde 3-phosphate + glycerone phosphate  (intracellular)
   Genes: BA_2516 or BA_5580

2. D-glyceraldehyde 3-phosphate:NADP+ oxidoreductase, EC 1.2.1.9
   H2O + NADP(+) + D-glyceraldehyde 3-phosphate ⇌ 2 H(+) + 3-phospho-D-glycerate + NADPH  (intracellular)
   Genes: BA_0849

3. 2-deoxy-D-ribose-5-phosphate acetaldehyde-lyase (D-glyceraldehyde-3-phosphate-forming), EC 4.1.2.4
   D-glyceraldehyde 3-phosphate + acetaldehyde ⇌ 2-deoxy-D-ribofuranose 5-phosphate(2-)  (intracellular)
   Genes: BA_1892

4. R02750, EC 2.7.1.15
   H(+) + 2-deoxy-D-ribofuranose 5-phosphate(2-) + ADP ⇌ ATP + Deoxyribose  (intracellular)
   Genes: BA_0665

5. 2-deoxy-D-ribose 1-phosphate 1,5-phosphomutase, EC 5.4.2.7
   2-deoxy-alpha-D-ribose 1-phosphate(2-) ⇌ 2-deoxy-D-ribofuranose 5-phosphate(2-)  (intracellular)
   Genes: BA_4309

6. Sedoheptulose-7-phosphate:D-glyceraldehyde-3-phosphate glycolaldehyde transferase, EC 2.2.1.1
   sedoheptulose 7-phosphate(2-) + D-glyceraldehyde 3-phosphate ⇌ D-xylulose 5-phosphate(2-) + D-ribose 5-phosphate  (intracellular)
   Genes: BA_3432 or BA_3744

7. ATP:D-ribose-5-phosphate diphosphotransferase, EC 2.7.6.1
   H(+) + AMP + 5-phosphoribosyl diphosphate ⇌ ATP + D-ribose 5-phosphate  (intracellular)
   Genes: BA_0049

8. D-Ribose 1,5-phosphomutase, EC 5.4.2.2, 5.4.2.7
   alpha-D-ribose 1-phosphate(2-) ⇌ D-ribose 5-phosphate  (intracellular)
   Genes: BA_4309 or BA_5153

9. ATP:D-ribose 5-phosphotransferase, EC 2.7.1.15
   H(+) + ADP + D-ribose 5-phosphate ⇌ ATP + beta-D-ribose  (intracellular)
   Genes: BA_0665

10. D-ribose-5-phosphate aldose-ketose-isomerase, EC 5.3.1.20, 5.3.1.6
   D-ribulose 5-phosphate(2-) ⇌ D-ribose 5-phosphate  (intracellular)
   Genes: BA_2791 or BA_5560

11. D-Ribulose-5-phosphate 3-epimerase, EC 5.1.3.1
   D-xylulose 5-phosphate(2-) ⇌ D-ribulose 5-phosphate(2-)  (intracellular)
   Genes: BA_3998

12. 6-phospho-D-gluconate:NADP+ 2-oxidoreductase (decarboxylating), EC 1.1.1.-, 1.1.1.44
   CO(2) + D-ribulose 5-phosphate(2-) + NADPH ⇌ 6-phosphonatooxy-D-gluconate + NADP(+)  (intracellular)
   Genes: BA_0164 or BA_3431

13. 6-Phospho-D-glucono-1,5-lactone lactonohydrolase, EC 3.1.1.31
   H2O + 6-O-phosphono-D-glucono-1,5-lactone ⇌ H(+) + 6-phosphonatooxy-D-gluconate  (intracellular)
   Genes: BA_3427

14. ATP:D-Gluconate 6-phosphotransferase, EC 2.7.1.12
   H(+) + 6-phosphonatooxy-D-gluconate + ADP ⇌ ATP + D-gluconate  (intracellular)
   Genes: BA_3428

15. D-gluconate:NADP+ 2-oxidoreductase, EC 1.1.1.215
   H(+) + 2-dehydro-D-gluconate + NADPH ⇌ D-gluconate + NADP(+)  (intracellular)
   Genes: BA_5135

16. D-Gluconate:(acceptor) 2-oxidoreductase, EC 1.1.99.3
   H(+) + D-gluconate + FAD ⇌ H(+) + FADH2 + 2-dehydro-D-gluconate  (intracellular)
   Genes: BA_5135

17. D-glucose-6-phosphate:NADP+ 1-oxidoreductase, EC 1.1.1.49
   H(+) + 6-O-phosphono-D-glucono-1,5-lactone + NADPH ⇌ NADP(+) + beta-D-glucose 6-phosphate(2-)  (intracellular)
   Genes: BA_3433

18. alpha-D-Glucose 6-phosphate ketol-isomerase, EC 5.1.3.15, 5.3.1.9
   alpha-D-glucose 6-phosphate(2-) ⇌ beta-D-glucose 6-phosphate(2-)  (intracellular)
   Genes: BA_5130

19. beta-D-Glucose:NADP+ 1-oxoreductase, EC 1.1.1.119, 1.1.1.47
   H(+) + D-glucono-1,5-lactone + NADPH ⇌ beta-D-glucose + NADP(+)  (intracellular)
   Genes: BA_4968

20. beta-D-Glucose:NAD+ 1-oxoreductase, EC 1.1.1.118, 1.1.1.47
   H(+) + NADH(2-) + D-glucono-1,5-lactone ⇌ beta-D-glucose + NAD(+)  (intracellular)
   Genes: BA_4968

21. beta-D-Glucose:oxygen 1-oxidoreductase, EC 1.1.3.4, 1.1.3.5
   beta-D-glucose + dioxygen ⇌ hydrogen peroxide + D-glucono-1,5-lactone  (intracellular)
   Genes: BA_4968

22. D-Fructose 6-phosphate:D-glyceraldehyde-3-phosphate glycolaldehyde transferase, EC 2.2.1.1
   D-xylulose 5-phosphate(2-) + D-erythrose 4-phosphate(2-) ⇌ D-glyceraldehyde 3-phosphate + beta-D-fructofuranose 6-phosphate(2-)  (intracellular)
   Genes: BA_3432 or BA_3744

23. sedoheptulose-7-phosphate:D-glyceraldehyde-3-phosphate glyceronetransferase, EC 2.2.1.2
   D-erythrose 4-phosphate(2-) + beta-D-fructofuranose 6-phosphate(2-) ⇌ sedoheptulose 7-phosphate(2-) + D-glyceraldehyde 3-phosphate  (intracellular)
   Genes: BA_0670 or BA_3430

24. ATP:D-fructose-6-phosphate 1-phosphotransferase, EC 2.7.1.11
   H(+) + D-fructofuranose 1,6-bisphosphate(4-) + ADP ⇌ ATP + beta-D-fructofuranose 6-phosphate(2-)  (intracellular)
   Genes: BA_4844 or BA_5195 or BA_5576

25. D-Fructose-1,6-bisphosphate 1-phosphohydrolase, EC 3.1.3.11
   H2O + D-fructofuranose 1,6-bisphosphate(4-) ⇌ beta-D-fructofuranose 6-phosphate(2-) + phosphate  (intracellular)
   Genes: BA_5195 or BA_5576 or BA_4844

26. alpha-D-Glucose 6-phosphate ketol-isomerase, EC 5.3.1.9
   beta-D-fructofuranose 6-phosphate(2-) ⇌ alpha-D-glucose 6-phosphate(2-)  (intracellular)
   Genes: BA_5130

27. ADP:D-fructose-6-phosphate 1-phosphotransferase, EC 2.7.1.146
   H(+) + AMP + D-fructofuranose 1,6-bisphosphate(4-) ⇌ ADP + beta-D-fructofuranose 6-phosphate(2-)  (intracellular)
   Genes: BA_4844 or BA_5195 or BA_5576

28. ATP:2-dehydro-3-deoxy-D-gluconate 6-phosphotransferase, EC 2.7.1.45
   H(+) + 2-dehydro-3-deoxy-6-phosphonato-D-gluconate(3-) + ADP ⇌ ATP + 2-dehydro-3-deoxy-D-gluconate  (intracellular)
   Genes: BA_5097